Exchange/demand reaction in Pseudomonas aeruginosa PAO1
Subsystem of Integrated_model_2008_MOPS_glycerol_lb1000_GPR_C0063_bio037 (medeirosfilho1/Integration-paeruginosa), a genome-scale metabolic model of Pseudomonas aeruginosa PAO1. It holds 1 reaction.
The model file names no subsystems; reactions are grouped by the subsystem or pathway that their identifiers have in BiGG, VMH, KEGG or MetaCyc, so a group may be only a fragment of its pathway.

Boundary reactions, cytosol, closed by default: Biotin.